Glycerophospholipid metabolism in Actinomyces gerencseriae DSM 6844
Subsystem of EMBL GEMs Actinomyces gerencseriae DSM 6844, a genome-scale metabolic model of Actinomyces gerencseriae DSM 6844. It holds 70 reactions and 12 genes.
The model file names no subsystems; reactions are grouped by the subsystem or pathway that their identifiers have in BiGG, VMH, KEGG or MetaCyc, so a group may be only a fragment of its pathway.

1. 2-acyl-glycerophospho-ethanolamine acyltransferase (n-C12:0) (2AGPEAT120)
   2-Acyl-sn-glycero-3-phosphoethanolamine (n-C12:0) + ATP + Dodecanoate (n-C12:0) → AMP + Phosphatidylethanolamine (didodecanoyl, n-C12:0) + Diphosphate  (cytosol)

2. 2-acyl-glycerophospho-ethanolamine acyltransferase (n-C14:0) (2AGPEAT140)
   2-Acyl-sn-glycero-3-phosphoethanolamine (n-C14:0) + ATP + Tetradecanoate (n-C14:0) → AMP + Phosphatidylethanolamine (ditetradecanoyl, n-C14:0) + Diphosphate  (cytosol)

3. 2-acyl-glycerophospho-ethanolamine acyltransferase (n-C14:1) (2AGPEAT141)
   2-Acyl-sn-glycero-3-phosphoethanolamine (n-C14:1) + ATP + Tetradecenoate (n-C14:1) → AMP + Phosphatidylethanolamine (ditetradec-7-enoyl, n-C14:1) + Diphosphate  (cytosol)

4. 2-acyl-glycerophospho-glycerol acyltransferase (n-C14:1) (2AGPGAT141)
   2-Acyl-sn-glycero-3-phosphoglycerol (n-C14:1) + ATP + Tetradecenoate (n-C14:1) → AMP + Phosphatidylglycerol (ditetradec-7-enoyl, n-C14:1) + Diphosphate  (cytosol)

5. Acyl-(acyl carrier protein):phosphate acyltransferase (C16:1) (ACPPAT161)
   H+ + Cis-hexadec-9-enoyl-[acyl-carrier protein] (n-C16:1) + Phosphate → Acyl carrier protein + Hexadecanoyl-phosphate (n-C16:1)  (cytosol)

6. Acylphosphatase (C16:1) (APH161)
   H2O + Hexadecanoyl-phosphate (n-C16:1) → 2 H+ + Hexadecenoate (n-C16:1) + Phosphate  (cytosol)
   Genes: WP_084436158.1

7. 2-acyl-glycerophospho-ethanolamine acyltransferase (n-C16:1) (2AGPEAT161)
   2-Acyl-sn-glycero-3-phosphoethanolamine (n-C16:1) + ATP + Hexadecenoate (n-C16:1) → AMP + Phosphatidylethanolamine (dihexadec-9enoyl, n-C16:1) + Diphosphate  (cytosol)

8. Acyl-(acyl carrier protein):phosphate acyltransferase (C18:1) (ACPPAT181)
   H+ + Cis-octadec-11-enoyl-[acyl-carrier protein] (n-C18:1) + Phosphate → Acyl carrier protein + Octadecanoyl-phosphate (n-C18:1)  (cytosol)

9. Acylphosphatase (C18:1) (APH181)
   H2O + Octadecanoyl-phosphate (n-C18:1) → 2 H+ + Octadecenoate (n-C18:1) + Phosphate  (cytosol)
   Genes: WP_084436158.1

10. 2-acyl-glycerophospho-ethanolamine acyltransferase (n-C18:1) (2AGPEAT181)
   2-Acyl-sn-glycero-3-phosphoethanolamine (n-C18:1) + ATP + Octadecenoate (n-C18:1) → AMP + Phosphatidylethanolamine (dioctadec-11-enoyl, n-C18:1) + Diphosphate  (cytosol)

11. Diacylglycerol kinase (n-C14:0) (DAGK140)
   1,2-Diacyl-sn-glycerol (ditetradecanoyl, n-C14:0) + ATP → ADP + H+ + 1,2-ditetradecanoyl-sn-glycerol 3-phosphate  (cytosol)
   Genes: WP_026408480.1

12. CDP-diacylglycerol synthetase (n-C14:0) (DASYN140), EC 2.7.7.41
   CTP + H+ + 1,2-ditetradecanoyl-sn-glycerol 3-phosphate → CDP-1,2-ditetradecanoylglycerol + Diphosphate  (cytosol)

13. Phosphatidylglycerol synthase (n-C14:0) (PGSA140)
   CDP-1,2-ditetradecanoylglycerol + Glycerol 3-phosphate → CMP + H+ + Phosphatidylglycerophosphate (ditetradecanoyl, n-C14:0)  (cytosol)

14. Phosphatidylglycerol phosphate phosphatase (n-C14:0) (PGPP140)
   H2O + Phosphatidylglycerophosphate (ditetradecanoyl, n-C14:0) → Phosphatidylglycerol (ditetradecanoyl, n-C14:0) + Phosphate  (cytosol)

15. Diacylglycerol kinase (n-C16:0) (DAGK160), EC 2.7.1.107
   1,2-Diacyl-sn-glycerol (dihexadecanoyl, n-C16:0) + ATP → ADP + H+ + 1,2-dihexadecanoyl-sn-glycerol 3-phosphate  (cytosol)
   Genes: WP_026408480.1

16. CDP-diacylglycerol synthetase (n-C16:0) (DASYN160), EC 2.7.7.41
   CTP + H+ + 1,2-dihexadecanoyl-sn-glycerol 3-phosphate → CDP-1,2-dihexadecanoylglycerol + Diphosphate  (cytosol)
   Genes: WP_034494002.1

17. CDPPT160
   CDP-1,2-dihexadecanoylglycerol + Myo-Inositol → CMP + H+ + Phosphatidyl 1D myo inositol  (cytosol)
   Genes: WP_026407203.1

18. Phosphatidylglycerol synthase (n-C16:0) (PGSA160), EC 2.7.8.5
   CDP-1,2-dihexadecanoylglycerol + Glycerol 3-phosphate → CMP + H+ + Phosphatidylglycerophosphate (dihexadecanoyl, n-C16:0)  (cytosol)
   Genes: WP_026406848.1

19. Phosphatidylglycerol phosphate phosphatase (n-C16:0) (PGPP160), EC 3.1.3.27
   H2O + Phosphatidylglycerophosphate (dihexadecanoyl, n-C16:0) → Phosphatidylglycerol (dihexadecanoyl, n-C16:0) + Phosphate  (cytosol)

20. Phosphatidylserine syntase (n-C16:0) (PSSA160), EC 2.7.8.8
   CDP-1,2-dihexadecanoylglycerol + L-Serine → CMP + H+ + Phosphatidylserine (dihexadecanoyl, n-C16:0)  (cytosol)

21. Phosphatidylserine decarboxylase (n-C16:0) (PSD160), EC 4.1.1.65
   H+ + Phosphatidylserine (dihexadecanoyl, n-C16:0) → CO2 + Phosphatidylethanolamine (dihexadecanoyl, n-C16:0)  (cytosol)

22. Diacylglycerol kinase (n-C16:1) (DAGK161)
   1,2-Diacyl-sn-glycerol (dihexadec-9-enoyl, n-C16:1) + ATP → ADP + H+ + 1,2-dihexadec-9-enoyl-sn-glycerol 3-phosphate  (cytosol)
   Genes: WP_026408480.1

23. CDP-diacylglycerol synthetase (n-C16:1) (DASYN161), EC 2.7.7.41
   CTP + H+ + 1,2-dihexadec-9-enoyl-sn-glycerol 3-phosphate → CDP-1,2-dihexadec-9-enoylglycerol + Diphosphate  (cytosol)

24. Phosphatidylglycerol synthase (n-C16:1) (PGSA161), EC 2.7.8.5
   CDP-1,2-dihexadec-9-enoylglycerol + Glycerol 3-phosphate → CMP + H+ + Phosphatidylglycerophosphate (dihexadec-9-enoyl, n-C16:1)  (cytosol)

25. Phosphatidylglycerol phosphate phosphatase (n-C16:1) (PGPP161), EC 3.1.3.27
   H2O + Phosphatidylglycerophosphate (dihexadec-9-enoyl, n-C16:1) → Phosphatidylglycerol (dihexadec-9-enoyl, n-C16:1) + Phosphate  (cytosol)

26. Diacylglycerol kinase (n-C18:0) (DAGK180)
   1,2-Diacyl-sn-glycerol (dioctadecanoyl, n-C18:0) + ATP → ADP + H+ + 1,2-dioctadecanoyl-sn-glycerol 3-phosphate  (cytosol)
   Genes: WP_026408480.1

27. CDP-diacylglycerol synthetase (n-C18:0) (DASYN180), EC 2.7.7.41
   CTP + H+ + 1,2-dioctadecanoyl-sn-glycerol 3-phosphate → CDP-1,2-dioctadecanoylglycerol + Diphosphate  (cytosol)

28. Phosphatidylglycerol synthase (n-C18:0) (PGSA180), EC 2.7.8.5
   CDP-1,2-dioctadecanoylglycerol + Glycerol 3-phosphate → CMP + H+ + Phosphatidylglycerophosphate (dioctadecanoyl, n-C18:0)  (cytosol)

29. Phosphatidylglycerol phosphate phosphatase (n-C18:0) (PGPP180), EC 3.1.3.27
   H2O + Phosphatidylglycerophosphate (dioctadecanoyl, n-C18:0) → Phosphatidylglycerol (dioctadecanoyl, n-C18:0) + Phosphate  (cytosol)

30. Phosphatidylserine syntase (n-C18:0) (PSSA180), EC 2.7.8.8
   CDP-1,2-dioctadecanoylglycerol + L-Serine → CMP + H+ + Phosphatidylserine (dioctadecanoyl, n-C18:0)  (cytosol)

31. Phosphatidylserine decarboxylase (n-C18:0) (PSD180), EC 4.1.1.65
   H+ + Phosphatidylserine (dioctadecanoyl, n-C18:0) → CO2 + Phosphatidylethanolamine (dioctadecanoyl, n-C18:0)  (cytosol)

32. Diacylglycerol kinase (n-C18:1) (DAGK181)
   1,2-Diacyl-sn-glycerol (dioctadec-11-enoyl, n-C18:1) + ATP → ADP + H+ + 1,2-dioctadec-11-enoyl-sn-glycerol 3-phosphate  (cytosol)
   Genes: WP_026408480.1

33. CDP-diacylglycerol synthetase (n-C18:1) (DASYN181), EC 2.7.7.41
   CTP + H+ + 1,2-dioctadec-11-enoyl-sn-glycerol 3-phosphate → CDP-1,2-dioctadec-11-enoylglycerol + Diphosphate  (cytosol)

34. Phosphatidylglycerol synthase (n-C18:1) (PGSA181), EC 2.7.8.5
   CDP-1,2-dioctadec-11-enoylglycerol + Glycerol 3-phosphate → CMP + H+ + Phosphatidylglycerophosphate (dioctadec-11-enoyl, n-C18:1)  (cytosol)

35. Phosphatidylglycerol phosphate phosphatase (n-C18:1) (PGPP181), EC 3.1.3.27
   H2O + Phosphatidylglycerophosphate (dioctadec-11-enoyl, n-C18:1) → Phosphatidylglycerol (dioctadec-11-enoyl, n-C18:1) + Phosphate  (cytosol)

36. Glycerophosphodiester phosphodiesterase (Glycerophosphoglycerol) (GPDDA4), EC 3.1.4.46
   Glycerophosphoglycerol + H2O → Glycerol + Glycerol 3-phosphate + H+  (cytosol)
   Genes: WP_026406724.1

37. Glycerol-3-phosphate acyltransferase (C16:0) (G3PAT160), EC 2.3.1.15
   Glycerol 3-phosphate + Palmitoyl-ACP (n-C16:0ACP) → 1-hexadecanoyl-sn-glycerol 3-phosphate + Acyl carrier protein  (cytosol)

38. 1-hexadecanoyl-sn-glycerol 3-phosphate O-acyltransferase (n-C16:0) (AGPAT160), EC 2.3.1.51
   1-hexadecanoyl-sn-glycerol 3-phosphate + Palmitoyl-ACP (n-C16:0ACP) → Acyl carrier protein + 1,2-dihexadecanoyl-sn-glycerol 3-phosphate  (cytosol)
   Genes: WP_026407133.1

39. Glycerol-3-phosphate acyltransferase (C18:0) (G3PAT180), EC 2.3.1.15
   Glycerol 3-phosphate + Octadecanoyl-ACP (n-C18:0ACP) → 1-octadecanoyl-sn-glycerol 3-phosphate + Acyl carrier protein  (cytosol)

40. 1-octadecanoyl-sn-glycerol 3-phosphate O-acyltransferase (n-C18:0) (AGPAT180), EC 2.3.1.51
   1-octadecanoyl-sn-glycerol 3-phosphate + Octadecanoyl-ACP (n-C18:0ACP) → Acyl carrier protein + 1,2-dioctadecanoyl-sn-glycerol 3-phosphate  (cytosol)

41. Glycerol-3-phosphate dehydrogenase (NAD) (G3PD1), EC 1.1.1.94
   Glycerol 3-phosphate + Nicotinamide adenine dinucleotide ⇌ Dihydroxyacetone phosphate + H+ + Nicotinamide adenine dinucleotide - reduced  (cytosol)
   Genes: WP_026406889.1 or WP_034494683.1

42. Lysophospholipase L2 (2-acylglycerophosphoethanolamine, n-C16:0) (LPLIPAL2E160), EC 3.1.1.5
   2-Acyl-sn-glycero-3-phosphoethanolamine (n-C16:0) + H2O → Sn-Glycero-3-phosphoethanolamine + H+ + Hexadecanoate (n-C16:0)  (cytosol)
   Genes: WP_026406562.1

43. Glycerophosphodiester phosphodiesterase (Glycerophosphoethanolamine) (GPDDA2), EC 3.1.4.46
   Sn-Glycero-3-phosphoethanolamine + H2O → Ethanolamine + Glycerol 3-phosphate + H+  (cytosol)
   Genes: WP_026406724.1 or WP_034495035.1

44. Lysophospholipase L2 (2-acylglycerophosphoethanolamine, n-C18:0) (LPLIPAL2E180), EC 3.1.1.5
   2-Acyl-sn-glycero-3-phosphoethanolamine (n-C18:0) + H2O → Sn-Glycero-3-phosphoethanolamine + H+ + Octadecanoate (n-C18:0)  (cytosol)
   Genes: WP_026406562.1

45. Phosphatidylglycerol phosphate phosphatase (periplasm, n-C16:0) (PGPP160pp), EC 3.1.3.27
   H2O + Phosphatidylglycerophosphate (dihexadecanoyl, n-C16:0) → Phosphatidylglycerol (dihexadecanoyl, n-C16:0) + Phosphate  (periplasm)

46. Cardiolipin synthase (periplasmic, n-C16:0) (CLPNS160pp)
   2 Phosphatidylglycerol (dihexadecanoyl, n-C16:0) ⇌ Cardiolipin (tetrahexadecanoyl, n-C16:0) + Glycerol  (periplasm)
   Genes: WP_026407362.1

47. Cardiolipin hydrolase (periplasm, n-C16:0) (CLPNH160pp)
   Cardiolipin (tetrahexadecanoyl, n-C16:0) + H2O → H+ + 1,2-dihexadecanoyl-sn-glycerol 3-phosphate + Phosphatidylglycerol (dihexadecanoyl, n-C16:0)  (periplasm)

48. Phosphatidate phosphatase (periplasmic, n-C16:0) (PAPA160pp), EC 3.1.3.4
   H2O + 1,2-dihexadecanoyl-sn-glycerol 3-phosphate → 1,2-Diacyl-sn-glycerol (dihexadecanoyl, n-C16:0) + Phosphate  (periplasm)

49. Phospholipase A2 (phosphatidylglycerol, n-C16:0) (periplasm) (PLIPA2G160pp)
   H2O + Phosphatidylglycerol (dihexadecanoyl, n-C16:0) → 1-Acyl-sn-glycero-3-phosphoglycerol (n-C16:0) + H+ + Hexadecanoate (n-C16:0)  (periplasm)

50. Lysophospholipase L1 (2-acylglycerophosphoglycerol, n-C16:0) (periplasm) (LPLIPAL1G160pp)
   1-Acyl-sn-glycero-3-phosphoglycerol (n-C16:0) + H2O → Glycerophosphoglycerol + H+ + Hexadecanoate (n-C16:0)  (periplasm)

51. Cardiolipin synthase (periplasmic, n-C14:0) (CLPNS140pp)
   2 Phosphatidylglycerol (ditetradecanoyl, n-C14:0) ⇌ Cardiolipin (tetratetradecanoyl, n-C14:0) + Glycerol  (periplasm)
   Genes: WP_026407362.1

52. Cardiolipin hydrolase (periplasm, n-C14:0) (CLPNH140pp)
   Cardiolipin (tetratetradecanoyl, n-C14:0) + H2O → H+ + 1,2-ditetradecanoyl-sn-glycerol 3-phosphate + Phosphatidylglycerol (ditetradecanoyl, n-C14:0)  (periplasm)

53. Phosphatidate phosphatase (periplasmic, n-C14:0) (PAPA140pp)
   H2O + 1,2-ditetradecanoyl-sn-glycerol 3-phosphate → 1,2-Diacyl-sn-glycerol (ditetradecanoyl, n-C14:0) + Phosphate  (periplasm)

54. Cardiolipin synthase (periplasmic, n-C16:1) (CLPNS161pp)
   2 Phosphatidylglycerol (dihexadec-9-enoyl, n-C16:1) ⇌ Cardiolipin (tetrahexadec-9-enoyl, n-C16:1) + Glycerol  (periplasm)
   Genes: WP_026407362.1

55. Cardiolipin hydrolase (periplasm, n-C16:1) (CLPNH161pp)
   Cardiolipin (tetrahexadec-9-enoyl, n-C16:1) + H2O → H+ + 1,2-dihexadec-9-enoyl-sn-glycerol 3-phosphate + Phosphatidylglycerol (dihexadec-9-enoyl, n-C16:1)  (periplasm)

56. Phosphatidate phosphatase (periplasmic, n-C16:1) (PAPA161pp)
   H2O + 1,2-dihexadec-9-enoyl-sn-glycerol 3-phosphate → 1,2-Diacyl-sn-glycerol (dihexadec-9-enoyl, n-C16:1) + Phosphate  (periplasm)

57. Cardiolipin synthase (periplasmic, n-C18:0) (CLPNS180pp)
   2 Phosphatidylglycerol (dioctadecanoyl, n-C18:0) ⇌ Cardiolipin (tetraoctadecanoyl, n-C18:0) + Glycerol  (periplasm)
   Genes: WP_026407362.1

58. Cardiolipin hydrolase (periplasm, n-C18:0) (CLPNH180pp)
   Cardiolipin (tetraoctadecanoyl, n-C18:0) + H2O → H+ + 1,2-dioctadecanoyl-sn-glycerol 3-phosphate + Phosphatidylglycerol (dioctadecanoyl, n-C18:0)  (periplasm)

59. Phosphatidate phosphatase (periplasmic, n-C18:0) (PAPA180pp)
   H2O + 1,2-dioctadecanoyl-sn-glycerol 3-phosphate → 1,2-Diacyl-sn-glycerol (dioctadecanoyl, n-C18:0) + Phosphate  (periplasm)

60. Cardiolipin synthase (periplasmic, n-C18:1) (CLPNS181pp)
   2 Phosphatidylglycerol (dioctadec-11-enoyl, n-C18:1) ⇌ Cardiolipin (tetraoctadec-11-enoyl, n-C18:1) + Glycerol  (periplasm)
   Genes: WP_026407362.1

61. Cardiolipin hydrolase (periplasm, n-C18:1) (CLPNH181pp)
   Cardiolipin (tetraoctadec-11-enoyl, n-C18:1) + H2O → H+ + 1,2-dioctadec-11-enoyl-sn-glycerol 3-phosphate + Phosphatidylglycerol (dioctadec-11-enoyl, n-C18:1)  (periplasm)

62. Phosphatidate phosphatase (periplasmic, n-C18:1) (PAPA181pp)
   H2O + 1,2-dioctadec-11-enoyl-sn-glycerol 3-phosphate → 1,2-Diacyl-sn-glycerol (dioctadec-11-enoyl, n-C18:1) + Phosphate  (periplasm)

63. Phospholipase A1 (phosphatidylethanolamine, n-C12:0) (periplasm) (PLIPA1E120pp)
   H2O + Phosphatidylethanolamine (didodecanoyl, n-C12:0) → 2-Acyl-sn-glycero-3-phosphoethanolamine (n-C12:0) + Dodecanoate (n-C12:0) + H+  (periplasm)

64. Phospholipase A1 (phosphatidylethanolamine, n-C14:0) (periplasm) (PLIPA1E140pp)
   H2O + Phosphatidylethanolamine (ditetradecanoyl, n-C14:0) → 2-Acyl-sn-glycero-3-phosphoethanolamine (n-C14:0) + H+ + Tetradecanoate (n-C14:0)  (periplasm)

65. Phospholipase A1 (phosphatidylethanolamine, n-C14:1) (periplasm) (PLIPA1E141pp)
   H2O + Phosphatidylethanolamine (ditetradec-7-enoyl, n-C14:1) → 2-Acyl-sn-glycero-3-phosphoethanolamine (n-C14:1) + H+ + Tetradecenoate (n-C14:1)  (periplasm)

66. Phospholipase A1 (phosphatidylethanolamine, n-C16:0) (periplasm) (PLIPA1E160pp), EC 3.1.1.32
   H2O + Phosphatidylethanolamine (dihexadecanoyl, n-C16:0) → 2-Acyl-sn-glycero-3-phosphoethanolamine (n-C16:0) + H+ + Hexadecanoate (n-C16:0)  (periplasm)

67. Phospholipase A1 (phosphatidylethanolamine, n-C16:1) (periplasm) (PLIPA1E161pp)
   H2O + Phosphatidylethanolamine (dihexadec-9enoyl, n-C16:1) → 2-Acyl-sn-glycero-3-phosphoethanolamine (n-C16:1) + H+ + Hexadecenoate (n-C16:1)  (periplasm)

68. Phospholipase A1 (phosphatidylethanolamine, n-C18:0) (periplasm) (PLIPA1E180pp), EC 3.1.1.32
   H2O + Phosphatidylethanolamine (dioctadecanoyl, n-C18:0) → 2-Acyl-sn-glycero-3-phosphoethanolamine (n-C18:0) + H+ + Octadecanoate (n-C18:0)  (periplasm)

69. Phospholipase A1 (phosphatidylethanolamine, n-C18:1) (periplasm) (PLIPA1E181pp)
   H2O + Phosphatidylethanolamine (dioctadec-11-enoyl, n-C18:1) → 2-Acyl-sn-glycero-3-phosphoethanolamine (n-C18:1) + H+ + Octadecenoate (n-C18:1)  (periplasm)

70. Phospholipase A1 (phosphatidylglycerol, n-C14:1) (periplasm) (PLIPA1G141pp)
   H2O + Phosphatidylglycerol (ditetradec-7-enoyl, n-C14:1) → 2-Acyl-sn-glycero-3-phosphoglycerol (n-C14:1) + H+ + Tetradecenoate (n-C14:1)  (periplasm)

Genes: WP_026407133.1, WP_084436158.1, WP_026407203.1, WP_026407362.1, WP_026408480.1, WP_034494002.1, WP_026406889.1, WP_034494683.1, WP_026406724.1, WP_034495035.1, WP_026406562.1, WP_026406848.1